Drug metabolism in Cutibacterium acnes TypeIA2 P acn33
Subsystem of AGORA2 Cutibacterium acnes TypeIA2 P acn33, a genome-scale metabolic model of Cutibacterium acnes TypeIA2 P acn33, version 2.01. It holds 171 reactions and 2 genes.

- 1-hydroxy S-ibuprofen-glucuronide + H2O -> 1-hydroxy S-ibuprofen + D-glucuronate + H+ in the cytosol. 1-hydroxy S-ibuprofen beta-glucuronidase, encoded by 1114966.3.2380_56.peg.
- 1-OH-midazolam-glucuronide + H2O -> 1-OH-midazolam + D-glucuronate in the cytosol. 1-OH-midazolam-glucuronide beta-glucuronidase, encoded by 1114966.3.2380_56.peg.
- 2-hydroxy-atorvastatin-acyl-glucuronide + H2O -> 2-hydroxy-atorvastatin-acid / ortho-hydroxy-atorvastatin acid + D-glucuronate + H+ in the cytosol. 2-hydroxy-atorvastatin-acyl-glucuronide beta-glucuronidase, encoded by 1114966.3.2380_56.peg.
- 2-hydroxy-atorvastatin-lactone-glucuronide + H2O -> 2-hydroxy-atorvastatin-lactone / ortho-hydroxy-atorvastatin lactone + D-glucuronate in the cytosol. 2-hydroxy-atorvastatin-lactone-glucuronide beta-glucuronidase, encoded by 1114966.3.2380_56.peg.
- 2-hydroxy S-ibuprofen-glucuronide + H2O -> 2-hydroxy-S-ibuprofen + D-glucuronate + H+ in the cytosol. 2-hydroxy-S-ibuprofen beta-glucuronidase, encoded by 1114966.3.2380_56.peg.
- 2-Hydroxy Carbamazepine Glucuronide + H2O -> 2-Hydroxycarbamazepine + D-glucuronate in the cytosol. 2-Hydroxy Carbamazepine Glucuronide beta-glucuronidase, encoded by 1114966.3.2380_56.peg.
- 2-Hydroxymetronidazole Glucuronide + H2O -> 2-Hydroxymetronidazole + D-glucuronate in the cytosol. 2-Hydroxymetronidazole Glucuronide beta-glucuronidase, encoded by 1114966.3.2380_56.peg.
- 3-hydroxy S-ibuprofen-glucuronide + H2O -> 3-hydroxy S-ibuprofen + D-glucuronate + H+ in the cytosol. 3-hydroxy S-ibuprofen beta-glucuronidase, encoded by 1114966.3.2380_56.peg.
- 3-Hydroxy Carbamazepine Glucuronide + H2O -> 3-Hydroxycarbamazepine + D-glucuronate in the cytosol. 3-Hydroxy Carbamazepine Glucuronide beta-glucuronidase, encoded by 1114966.3.2380_56.peg.
- 3-Hydroxydesloratadine Glucuronide + H2O -> 3-Hydroxydesloratadine + D-glucuronate in the cytosol. 3-Hydroxydesloratadine Glucuronide beta-glucuronidase, encoded by 1114966.3.2380_56.peg.
- 3-Hydroxy N-Desethylamiodarone Glucuronide (3-Hydroxy_MDEA_Glc) (M15) + H2O -> 3-Hydroxy N-Desethylamiodarone (3-Hydroxy_MDEA) (M8) + D-glucuronate in the cytosol. 3-Hydroxy N-Desethylamiodarone Glucuronide (3-Hydroxy_MDEA_Glc) (M15) beta-glucuronidase, encoded by 1114966.3.2380_56.peg.
- 3-Hydroxymorphinan O-Glucuronide + H2O -> 3-Hydroxymorphinan + D-glucuronate in the cytosol. 3-Hydroxymorphinan O-Glucuronide beta-glucuronidase, encoded by 1114966.3.2380_56.peg.
- 4-Dehydroxytempol 1-O-Glucuronide + H2O -> 4-Dehydroxytempol + D-glucuronate + H+ in the cytosol. 4-Dehydroxytempol 1-O-Glucuronide beta-glucuronidase, encoded by 1114966.3.2380_56.peg.
- 4-OH-midazolam-glucuronide + H2O -> 4-OH-midazolam + D-glucuronate in the cytosol. 4-OH-midazolam-glucuronide beta-glucuronidase, encoded by 1114966.3.2380_56.peg.
- 4-Hydroxydiclofenac Glucuronide + H2O -> 4-Hydroxydiclofenac + D-glucuronate + H+ in the cytosol. 4-Hydroxydiclofenac Glucuronide beta-glucuronidase, encoded by 1114966.3.2380_56.peg.
- 4-Hydroxybenzyl Ketoprofen Glucuronide + H2O -> 4-Hydroxybenzyl Ketoprofen + D-glucuronate + H+ in the cytosol. 4-Hydroxybenzyl Ketoprofen Glucuronide beta-glucuronidase, encoded by 1114966.3.2380_56.peg.
- 4-Hydroxy Levamisole Glucuronide + H2O -> 4-Hydroxy Levamisole (M1) + D-glucuronate in the cytosol. 4-Hydroxy Levamisole Glucuronide beta-glucuronidase, encoded by 1114966.3.2380_56.peg.
- 4-Hydroxymethamphetamine Glucuronide + H2O -> 4-Hydroxymethamphetamine + D-glucuronate + H+ in the cytosol. 4-Hydroxymethamphetamine Glucuronide beta-glucuronidase, encoded by 1114966.3.2380_56.peg.
- 4-Hydroxypropranolol Glucuronide + H2O -> 4-Hydroxypropanolol + D-glucuronate in the cytosol. 4-Hydroxypropranolol Glucuronide beta-glucuronidase, encoded by 1114966.3.2380_56.peg.
- 4-Hydroxy Triazolam Glucuronide + H2O -> 4-Hydroxytriazolam + D-glucuronate in the cytosol. 4-Hydroxy Triazolam Glucuronide beta-glucuronidase, encoded by 1114966.3.2380_56.peg.
- 4-Hydroxyvoriconazole Glucuronide + H2O -> 4-Hydroxyvoriconazole + D-glucuronate + H+ in the cytosol. 4-Hydroxyvoriconazole Glucuronide beta-glucuronidase, encoded by 1114966.3.2380_56.peg.
- 5-hydroxy-fluvastatin-glucuronide + H2O -> 5-hydroxy-fluvastatin + D-glucuronate in the cytosol. 5-hydroxy-fluvastatin-glucuronide beta-glucuronidase, encoded by 1114966.3.2380_56.peg.
- 5-Hydroxy-Sulfapyridine-O-Glucuronide + H2O -> 5-Hydroxy-Sulfapyridine + D-glucuronate + H+ in the cytosol. 5-Hydroxy-Sulfapyridine-O-Glucuronide beta-glucuronidase, encoded by 1114966.3.2380_56.peg.
- 6-beta-OH-gliclazide-glucuronide + H2O -> 6-beta-OH-gliclazide + D-glucuronate in the cytosol. 6-beta-OH-gliclazide-glucuronide beta-glucuronidase, encoded by 1114966.3.2380_56.peg.
- 6-hydroxy-fluvastatin-glucuronide + H2O -> 6-hydroxy-fluvastatin + D-glucuronate in the cytosol. 6-hydroxy-fluvastatin-glucuronide beta-glucuronidase, encoded by 1114966.3.2380_56.peg.
- 7-beta-OH-gliclazide-glucuronide + H2O -> 7-beta-OH-gliclazide + D-glucuronate in the cytosol. 7-beta-OH-gliclazide beta-glucuronidase, encoded by 1114966.3.2380_56.peg.
- 7-hydroxy-Efavirenz Glucuronide + H2O -> 7-hydroxy-Efavirenz + D-glucuronate + H+ in the cytosol. 7-hydroxy-Efavirenz Glucuronide beta-glucuronidase, encoded by 1114966.3.2380_56.peg.
- 8,14-Dihydroxyefavirenz Glucuronide + H2O -> 8,14-Dihydroxyefavirenz + D-glucuronate + H+ in the cytosol. 8 14-Dihydroxyefavirenz Glucuronide beta-glucuronidase, encoded by 1114966.3.2380_56.peg.
- 8-hydroxy-Efavirenz Glucuronide + H2O -> 8-hydroxy-Efavirenz + D-glucuronate + H+ in the cytosol. 8-hydroxy-Efavirenz Glucuronide beta-glucuronidase, encoded by 1114966.3.2380_56.peg.
- Acetaminophen glucuronide + H2O -> acetaminophen/ paracetamol + D-glucuronate in the cytosol. Acetaminophen glucuronide beta-glucuronidase, encoded by 1114966.3.2380_56.peg.
- Acetaminophen Glucuronide + H2O -> acetaminophen/ paracetamol + D-glucuronate in the cytosol. Acetaminophen Glucuronide beta-glucuronidase, encoded by 1114966.3.2380_56.peg.
- Acetyl 4-Aminobenzoylglycine Glucuronide + H2O -> Acetyl 4-Aminobenzoylglycine + D-glucuronate in the cytosol. Acetyl 4-Aminobenzoylglycine Glucuronide beta-glucuronidase, encoded by 1114966.3.2380_56.peg.
- 4-Hydroxyalprazolam Glucuronide + H2O -> 4-Hydroxyalprazolam + D-glucuronate in the cytosol. 4-Hydroxyalprazolam Glucuronide beta-glucuronidase, encoded by 1114966.3.2380_56.peg.
- Alpha-Hydroxyalprazolam Glucuronide + H2O -> Alpha-Hydroxyalprazolam + D-glucuronate in the cytosol. Alpha-Hydroxyalprazolam Glucuronide beta-glucuronidase, encoded by 1114966.3.2380_56.peg.
- Desmethylalfentanil Glucuronide (AM14 Glucuronide) + H2O -> Desmethylalfentanil (AM14) + D-glucuronate + H+ in the cytosol. Desmethylalfentanil Glucuronide (AM14 Glucuronide) beta-glucuronidase, encoded by 1114966.3.2380_56.peg.
- AM1c-glucuronide (cyclosporine) + H2O -> AM1c (cyclosporine) + D-glucuronate in the cytosol. AM1c-glucuronide (cyclosporine) beta-glucuronidase, encoded by 1114966.3.2380_56.peg.
- N-(4-Hydroxyphenyl)Propanamide Glucuronide (AM5 Glucuronide) + H2O -> N-(4-Hydroxyphenyl)Propanamide (AM5) + D-glucuronate + H+ in the cytosol. N-(4-Hydroxyphenyl)Propanamide Glucuronide (AM5 Glucuronide) beta-glucuronidase, encoded by 1114966.3.2380_56.peg.
- Desmethylnoralfentanil Glucuronide (AM6 Glucuronide) + H2O -> Desmethylnoralfentanil (AM6) + D-glucuronate + H+ in the cytosol. Desmethylnoralfentanil Glucuronide (AM6 Glucuronide) beta-glucuronidase, encoded by 1114966.3.2380_56.peg.
- Carboxylamiodarone Glucuronide (M19) + H2O -> Carboxylamiodarone (M12) + D-glucuronate + H+ in the cytosol. Carboxylamiodarone Glucuronide (M19) beta-glucuronidase, encoded by 1114966.3.2380_56.peg.
- Amiodarone Glucuronide (M16) + H2O -> Amiodarone + D-glucuronate + H+ in the cytosol. Amiodarone Glucuronide (M16) beta-glucuronidase, encoded by 1114966.3.2380_56.peg.
- Amantadine M6 Glucuronide + H2O -> Oxidation Product Of M3 M6 + D-glucuronate in the cytosol. Amantadine M6 Glucuronide beta-glucuronidase, encoded by 1114966.3.2380_56.peg.
- 4-Aminobenzoylglycine Glucuronide + H2O -> 4-Aminobenzoylglycine + D-glucuronate in the cytosol. 4-Aminobenzoylglycine Glucuronide beta-glucuronidase, encoded by 1114966.3.2380_56.peg.
- atorvastatin-acyl-glucuronide / G2 -> atorvastatin-lactone + D-glucuronate in the cytosol. atorvastatin-acyl-glucuronide / G2 beta-glucuronidase, encoded by 1114966.3.2380_56.peg.
- atorvastatin-ether-glucuronide -G1 + 2 H2O -> atorvastatin-acid + 2 D-glucuronate in the cytosol. atorvastatin-ether-glucuronide -G1 beta-glucuronidase, encoded by 1114966.3.2380_56.peg.
- atorvastatin-lactone-ether-glucuronide / G3 + H2O -> atorvastatin-lactone + D-glucuronate in the cytosol. atorvastatin-lactone-ether-glucuronide / G3 beta-glucuronidase, encoded by 1114966.3.2380_56.peg.
- Bis-(P-Hydroxy-Phenyl)-Pyridyl-2-Methane Glucuronide + H2O -> (Bis-(P-Hydroxyphenyl)-Pyridyl-2-Methane + D-glucuronate + H+ in the cytosol. Bis-(P-Hydroxy-Phenyl)-Pyridyl-2-Methane Glucuronide beta-glucuronidase, encoded by 1114966.3.2380_56.peg.
- BILR M10 + H2O -> BILR 355 + D-glucuronate + H+ in the cytosol. BILR M10 beta-glucuronidase, encoded by 1114966.3.2380_56.peg.
- BILR M12 + H2O -> BILR M7 + D-glucuronate + H+ in the cytosol. BILR M12 beta-glucuronidase, encoded by 1114966.3.2380_56.peg.
- BILR M15 + H2O -> BILR M14 + D-glucuronate + H+ in the cytosol. BILR M15 beta-glucuronidase, encoded by 1114966.3.2380_56.peg.
- BILR M16 + H2O -> BILR 355 + D-glucuronate + H+ in the cytosol. BILR M16 beta-glucuronidase, encoded by 1114966.3.2380_56.peg.
- Bosentan Glucuronide + H2O -> Bosentan + D-glucuronate + H+ in the cytosol. Bosentan Glucuronide beta-glucuronidase, encoded by 1114966.3.2380_56.peg.
- Benzoic Acid Glucuronide + H2O -> benzoate + D-glucuronate + H+ in the cytosol. Benzoic Acid Glucuronide beta-glucuronidase, encoded by 1114966.3.2380_56.peg.
- S-carboxy ibuprofen glucuronide + H2O -> S-carboxy ibuprofen + D-glucuronate + H+ in the cytosol. S-carboxy ibuprofen beta-glucuronidase, encoded by 1114966.3.2380_56.peg.
- Carbamazepine Glucuronide + H2O -> Carbamazepine + D-glucuronate in the cytosol. Carbamazepine Glucuronide beta-glucuronidase, encoded by 1114966.3.2380_56.peg.
- CD6168 Glucuronide + H2O -> CD6168 + D-glucuronate + 2 H+ in the cytosol. CD6168 Glucuronide beta-glucuronidase, encoded by 1114966.3.2380_56.peg.
- Chloramphenicol 3-Glucuronide + H2O -> Chloramphenicol + D-glucuronate in the cytosol. Chloramphenicol 3-Glucuronide beta-glucuronidase, encoded by 1114966.3.2380_56.peg.
- Carboxycelecoxib Glucuronide + H2O -> Carboxycelecoxib + D-glucuronate + H+ in the cytosol. Carboxycelecoxib Glucuronide beta-glucuronidase, encoded by 1114966.3.2380_56.peg.
- Celecoxib Glucuronide + H2O -> Celecoxib + D-glucuronate in the cytosol. Celecoxib Glucuronide beta-glucuronidase, encoded by 1114966.3.2380_56.peg.
- Clopidogrel Acyl-Beta-D-Glucuronide + H2O -> Clopidogrel Carboxylic Acid + D-glucuronate in the cytosol. Clopidogrel Acyl-Beta-D-Glucuronide beta-glucuronidase, encoded by 1114966.3.2380_56.peg.
- cerivastatin-M1-glucuronide + H2O -> cerivastatin-M1 + D-glucuronate in the cytosol. cerivastatin-M1-glucuronide beta-glucuronidase, encoded by 1114966.3.2380_56.peg.
- cerivastatin-M23-glucuronide + H2O -> cerivastatin-M23 + D-glucuronate in the cytosol. cerivastatin-M23-glucuronide beta-glucuronidase, encoded by 1114966.3.2380_56.peg.
- Deaminated Amiodarone Glucuronide (M14) + H2O -> Deaminated Amiodarone (M5) + D-glucuronate in the cytosol. Deaminated Amiodarone Glucuronide (M14) beta-glucuronidase, encoded by 1114966.3.2380_56.peg.
- Diclofenac Acyl Glucuronide + H2O -> Diclofenac + D-glucuronate + H+ in the cytosol. Diclofenac Acyl Glucuronide beta-glucuronidase, encoded by 1114966.3.2380_56.peg.
- Di-N-Desethylamiodarone Glucuronide Conjugate (DDEA_Glc) + H2O -> Di-N-Desethylamiodarone (DDEA) + D-glucuronate in the cytosol. Di-N-Desethylamiodarone Glucuronide Conjugate (DDEA_Glc) beta-glucuronidase, encoded by 1114966.3.2380_56.peg.
- Desmethylastemozole Glucuronide + H2O -> Desmethylastemizole + D-glucuronate in the cytosol. Desmethylastemozole Glucuronide beta-glucuronidase, encoded by 1114966.3.2380_56.peg.
- Gemcitabine + H2O + H+ -> 2,2-Difluorodeoxyuridine + Ammonium in the cytosol. Cytidine Deaminase (Gemcitabine), encoded by 1114966.3.1765.peg.
- Digoxin 16-Glucuronide + H2O -> Digoxin + D-glucuronate + H+ in the cytosol. Digoxin 16-Glucuronide beta-glucuronidase, encoded by 1114966.3.2380_56.peg.
- Deleobuvir Glucuronide + H2O -> Deleobuvir + D-glucuronate + 2 H+ in the cytosol. Deleobuvir Glucuronide beta-glucuronidase, encoded by 1114966.3.2380_56.peg.
- Donepezil Metabolite M11 + H2O -> 6-O-Desmethyldonepezil + D-glucuronate in the cytosol. Donepezil Metabolite M11 beta-glucuronidase, encoded by 1114966.3.2380_56.peg.
- Donepezil Metabolite M12 + H2O -> 5-O-Desmethyl Donepezil + D-glucuronate in the cytosol. Donepezil Metabolite M12 beta-glucuronidase, encoded by 1114966.3.2380_56.peg.
- Donepezil Metabolite M13 + H2O -> Donepezil Metabolite M9 + D-glucuronate in the cytosol. Donepezil Metabolite M13 beta-glucuronidase, encoded by 1114966.3.2380_56.peg.
- Donepezil Metabolite M14 + H2O -> Donepezil Metabolite M9 + D-glucuronate in the cytosol. Donepezil Metabolite M14 beta-glucuronidase, encoded by 1114966.3.2380_56.peg.
- Etravarine Dihydroxylated Glucuronide + H2O -> Etravarine Dihydroxylated (M4, M5, M6) + D-glucuronate + H+ in the cytosol. Etravarine Dihydroxylated Glucuronide beta-glucuronidase, encoded by 1114966.3.2380_56.peg.
- Dihydroxyvoriconazole Glucuronide + H2O -> Dihydroxyvoriconazole + D-glucuronate + H+ in the cytosol. Dihydroxyvoriconazole Glucuronide beta-glucuronidase, encoded by 1114966.3.2380_56.peg.
- Dextrorphan O-Glucuronide + H2O -> Dextrorphan + D-glucuronate + H+ in the cytosol. Dextrorphan O-Glucuronide beta-glucuronidase, encoded by 1114966.3.2380_56.peg.
- Efavirenz Glucuronide + H2O -> Efavirenz + D-glucuronate + H+ in the cytosol. Efavirenz Glucuronide beta-glucuronidase, encoded by 1114966.3.2380_56.peg.
- Eltrombopag Glucuronide (M2) + H2O -> Eltrombopag + D-glucuronate + H+ in the cytosol. Eltrombopag Glucuronide (M2) beta-glucuronidase, encoded by 1114966.3.2380_56.peg.
- Eltrombopag M4 (Glucuronide Conjugate) + H2O -> D-glucuronate + H+ + Sb_Y (Intermediate Of M4) in the cytosol. Eltrombopag M4 (Glucuronide Conjugate) beta-glucuronidase, encoded by 1114966.3.2380_56.peg.
- 17beta-estradiol 3-glucosiduronic acid + H2O -> Estradiol c + D-glucuronate + H+ in the cytosol. Estradiol-17-glucuronide beta-glucuronidase, encoded by 1114966.3.2380_56.peg.
- 16-Glucuronide-estriol + H2O -> Estriol c + D-glucuronate + H+ in the cytosol. Estriol-16-glucuronide beta-glucuronidase, encoded by 1114966.3.2380_56.peg.
- estrone 3-glucosiduronic acid + H2O -> Estrone cytosol + D-glucuronate + H+ in the cytosol. Estrone-3-glucuronide beta-glucuronidase, encoded by 1114966.3.2380_56.peg.
- Ezetimibe Glucuronide + H2O -> Ezetimibe + D-glucuronate in the cytosol. Ezetimibe Glucuronide beta-glucuronidase, encoded by 1114966.3.2380_56.peg.
- fluvstatin-glucuronide + H2O -> fluvastatin + D-glucuronate in the cytosol. fluvstatin-glucuronide beta-glucuronidase, encoded by 1114966.3.2380_56.peg.
- des-isopropyl-dihydro-fluvastatin-tetranor-glucuronide + H2O -> des-isopropyl-dihydro-fluvastatin-tetranor + D-glucuronate in the cytosol. des-isopropyl-dihydro-fluvastatin-tetranor-glucuronide beta-glucuronidase, encoded by 1114966.3.2380_56.peg.
- Galantamine Glucuronide + H2O -> D-glucuronate + Galantamine in the cytosol. Galantamine Glucuronide beta-glucuronidase, encoded by 1114966.3.2380_56.peg.
- Gemfibrozil 1-O-Beta-Glucuronide + H2O -> D-glucuronate + Gemfibrozil + H+ in the cytosol. Gemfibrozil 1-O-Beta-Glucuronide beta-glucuronidase, encoded by 1114966.3.2380_56.peg.
- M3 Glucuronide + H2O -> D-glucuronate + Gemfibrozil M3 (Benzoic Acid Metabolite) + H+ in the cytosol. M3 Glucuronide beta-glucuronidase, encoded by 1114966.3.2380_56.peg.
- M2 Glucuronide + H2O -> D-glucuronate + Gemfibrozil M2 (Benzyl Alcohol Metabolite) + H+ in the cytosol. M2 Glucuronide beta-glucuronidase, encoded by 1114966.3.2380_56.peg.
- M1 Glucuronide + H2O -> D-glucuronate + Gemfibrozil M1 (4-Ring Hydroxylated Metabolite) + H+ in the cytosol. M1 Glucuronide beta-glucuronidase, encoded by 1114966.3.2380_56.peg.
- glucuronide-thiomethyl-acetaminophen conjugate + H2O -> D-glucuronate + thiomethyl-conjugate-acetaminophen in the cytosol. glucuronide-thiomethyl-acetaminophen conjugate beta-glucuronidase, encoded by 1114966.3.2380_56.peg.
- H2O + Hesperetin 3,7-Diglucuronide -> D-glucuronate + Hesperetin 7-O-Glucuronide (Aglycone Of Hesperidin) in the cytosol. Hesperetin 3 7-Diglucuronide beta-glucuronidase, encoded by 1114966.3.2380_56.peg.
- H2O + Hesperetin 7-O-Glucuronide (Aglycone Of Hesperidin) -> D-glucuronate + Hesperetin in the cytosol. Hesperetin 7-O-Glucuronide (Aglycone Of Hesperidin) beta-glucuronidase, encoded by 1114966.3.2380_56.peg.
- H2O + Hesperetin 3,7-Diglucuronide -> D-glucuronate + Hesperetin 3-O-Glucuronide (Aglycone Of Hesperidin) in the cytosol. Hesperetin 3 7-Diglucuronide beta-glucuronidase, encoded by 1114966.3.2380_56.peg.
- H2O + Hesperetin 3-O-Glucuronide (Aglycone Of Hesperidin) -> D-glucuronate + Hesperetin in the cytosol. Hesperetin 3-O-Glucuronide (Aglycone Of Hesperidin) beta-glucuronidase, encoded by 1114966.3.2380_56.peg.
- H2O + Hesperetin 3-O-Glucuronide 7-Sulfate -> D-glucuronate + H+ + Hesperetin 7-O-Sulfate in the cytosol. Hesperetin 3-O-Glucuronide 7-Sulfate beta-glucuronidase, encoded by 1114966.3.2380_56.peg.
- H2O + Hesperetin 7-O-Glucuronide 3-Sulfate -> D-glucuronate + H+ + Hesperetin 3-O-Sulfate in the cytosol. Hesperetin 7-O-Glucuronide 3-Sulfate beta-glucuronidase, encoded by 1114966.3.2380_56.peg.
- H2O + ibuprofen acyl glucuronide -> D-glucuronate + H+ + ibuprofen-S in the cytosol. ibuprofen acyl glucuronide beta-glucuronidase, encoded by 1114966.3.2380_56.peg.
- H2O + Indomethacin Glucuronide -> D-glucuronate + H+ + Indomethacin in the cytosol. Indomethacin Glucuronide beta-glucuronidase, encoded by 1114966.3.2380_56.peg.
- H2O + Indanyl Glucuronide M1 -> D-glucuronate + H+ + Indinavir in the cytosol. Indanyl Glucuronide M1 beta-glucuronidase, encoded by 1114966.3.2380_56.peg.
- H2O + Isosorbide 5-Mononitrate 2-Beta-D-Glucuronide -> D-glucuronate + Isosorbide 5-Mononitrate in the cytosol. Isosorbide 5-Mononitrate 2-Beta-D-Glucuronide beta-glucuronidase, encoded by 1114966.3.2380_56.peg.
- H2O + Ketoprofen Glucuronide -> D-glucuronate + H+ + Ketoprofen (2-(3-Benzoylphenyl)Propionic Acid) in the cytosol. Ketoprofen Glucuronide beta-glucuronidase, encoded by 1114966.3.2380_56.peg.
- H2O + Losartan-N1-glucuronide -> D-glucuronate + H+ + Losartan in the cytosol. Losartan-N1-glucuronide beta-glucuronidase, encoded by 1114966.3.2380_56.peg.
- H2O + Losartan-M4 (glucuronide derivative) -> D-glucuronate + H+ + Losartan-E3174/ losartan-M6 in the cytosol. Losartan-M4 (glucuronide derivative) beta-glucuronidase, encoded by 1114966.3.2380_56.peg.
- H2O + Losartan-N2-glucuronide / Losartan-M7 -> D-glucuronate + H+ + Losartan in the cytosol. Losartan-N2-glucuronide / Losartan-M7 beta-glucuronidase, encoded by 1114966.3.2380_56.peg.
- H2O + Midazolam-Glucuronide -> D-glucuronate + H+ + Midazolam in the cytosol. Midazolam-glucuronide beta-glucuronidase, encoded by 1114966.3.2380_56.peg.
- H2O + Midazolam Glucuronide -> D-glucuronate + Midazolam in the cytosol. Midazolam Glucuronide beta-glucuronidase, encoded by 1114966.3.2380_56.peg.
- H2O + Misonidazole Glucuronide -> D-glucuronate + Misonidazole in the cytosol. Misonidazole Glucuronide beta-glucuronidase, encoded by 1114966.3.2380_56.peg.
- H2O + Morphine 3-Glucuronide -> D-glucuronate + H+ + Morphine in the cytosol. Morphine 3-Glucuronide beta-glucuronidase, encoded by 1114966.3.2380_56.peg.
- H2O + Morphine 6-Glucuronide -> D-glucuronate + H+ + Morphine in the cytosol. Morphine 6-Glucuronide beta-glucuronidase, encoded by 1114966.3.2380_56.peg.
- H2O + Metronidazole Beta-D-Glucuronide -> D-glucuronate + Metronidazole in the cytosol. Metronidazole Beta-D-Glucuronide beta-glucuronidase, encoded by 1114966.3.2380_56.peg.
- H2O + Nisoldipine (M5) Glucuronide -> D-glucuronate + H+ + Nisoldipine (M5) in the cytosol. Nisoldipine (M5) Glucuronide beta-glucuronidase, encoded by 1114966.3.2380_56.peg.
- H2O + H+ + Norverapamil Glucuronide -> D-glucuronate + Norverapamil in the cytosol. Norverapamil Glucuronide beta-glucuronidase, encoded by 1114966.3.2380_56.peg.
- N-Hydroxylated Phenacetin Glucuronide + H2O -> N-Hydroxylated Phenacetin + D-glucuronate in the cytosol. N-Hydroxylated Phenacetin Glucuronide beta-glucuronidase, encoded by 1114966.3.2380_56.peg.
- H2O + O-Desmethylepigalantamine Glucuronide -> D-glucuronate + O-Desmethylepigalantamine in the cytosol. O-Desmethylepigalantamine Glucuronide beta-glucuronidase, encoded by 1114966.3.2380_56.peg.
- H2O + O-Desmethylgalantamine Glucuronide -> D-glucuronate + O-Desmethylgalantamine in the cytosol. O-Desmethylgalantamine Glucuronide beta-glucuronidase, encoded by 1114966.3.2380_56.peg.
- H2O + Etravarine Monohydroxylated Glucuronide (M7) -> D-glucuronate + H+ + Etravarine Monohydroxylated (M1, M2, M3) in the cytosol. Etravarine Monohydroxylated Glucuronide (M7) beta-glucuronidase, encoded by 1114966.3.2380_56.peg.
- H2O + Phenobarbital O-Glucuronide -> D-glucuronate + P-Hydroxyphenobarbital in the cytosol. Phenobarbital O-Glucuronide beta-glucuronidase, encoded by 1114966.3.2380_56.peg.
- H2O + 3-(3-Hydroxyphenyl)Propionate Glucuronide -> D-glucuronate + p-hydroxyphenylpropionic acid in the cytosol. 3-(3-Hydroxyphenyl)Propionate Glucuronide beta-glucuronidase, encoded by 1114966.3.2380_56.peg.
- H2O + Phenacetin Glucuronide -> N-Hydroxylated Phenacetin + D-glucuronate in the cytosol. Phenacetin Glucuronide beta-glucuronidase, encoded by 1114966.3.2380_56.peg.
- H2O + Probenecid Acyl Beta-D-Glucuronide -> D-glucuronate + H+ + Probenecid in the cytosol. Probenecid Acyl Beta-D-Glucuronide beta-glucuronidase, encoded by 1114966.3.2380_56.peg.
- H2O + Prontosil Glucuronide -> D-glucuronate + Prontosil in the cytosol. Prontosil Glucuronide beta-glucuronidase, encoded by 1114966.3.2380_56.peg.
- H2O + Propranolol Glucuronide -> D-glucuronate + Propranolol in the cytosol. Propranolol Glucuronide beta-glucuronidase, encoded by 1114966.3.2380_56.peg.
- H2O + Paroxetine Mii Glucuronide -> D-glucuronate + H+ + Paroxetine Mii in the cytosol. Paroxetine Mii Glucuronide beta-glucuronidase, encoded by 1114966.3.2380_56.peg.
- H2O + Paroxetine Mi Glucuronide -> D-glucuronate + H+ + Paroxetine Mi in the cytosol. Paroxetine Mi Glucuronide beta-glucuronidase, encoded by 1114966.3.2380_56.peg.
- 2 H2O + pitavastatin-glucuronide -> 2 D-glucuronate + 2 H+ + pitavastatin in the cytosol. pitavastatin-glucuronide beta-glucuronidase, encoded by 1114966.3.2380_56.peg.
- H2O + pravastatin glucuronide -> D-glucuronate + pravastatin in the cytosol. pravastatin glucuronide beta-glucuronidase, encoded by 1114966.3.2380_56.peg.
- H2O + Lactam N-Glucuronide Of R406 -> D-glucuronate + H+ + R406 in the cytosol. Lactam N-Glucuronide Of R406 beta-glucuronidase, encoded by 1114966.3.2380_56.peg.
- H2O + Glucuronide R529 -> D-glucuronate + H+ + R529 in the cytosol. Glucuronide R529 beta-glucuronidase, encoded by 1114966.3.2380_56.peg.
- H2O + regorafenib-N-ß-glucuronide -> D-glucuronate + H+ + Regorafenib in the cytosol. Regorafenib-glucuronide beta-glucuronidase, encoded by 1114966.3.2380_56.peg.
- H2O + Repaglinide Acyl-Beta-D-Glucuronide -> D-glucuronate + H+ + Repaglinide in the cytosol. Repaglinide Acyl-Beta-D-Glucuronide beta-glucuronidase, encoded by 1114966.3.2380_56.peg.
- H2O + SKF 104557 Carbamyl Glucuronide -> CO2 + D-glucuronate + H+ + SKF 104557 (N-Despropyl Ropinirole) in the cytosol. SKF 104557 Carbamyl Glucuronide beta-glucuronidase, encoded by 1114966.3.2380_56.peg.
- H2O + SKF 96990 Glucuronide -> D-glucuronate + SKF 96990 in the cytosol. SKF 96990 Glucuronide beta-glucuronidase, encoded by 1114966.3.2380_56.peg.
- H2O + SKF 89124 Glucuronide -> D-glucuronate + Hydroxy Ropinirole in the cytosol. SKF 89124 Glucuronide beta-glucuronidase, encoded by 1114966.3.2380_56.peg.
- 2 H2O + rosuvastatin-glucuronide -> 2 D-glucuronate + 2 H+ + rosuvastatin in the cytosol. rosuvastatin-glucuronide beta-glucuronidase, encoded by 1114966.3.2380_56.peg.
- R-6-Hydroxywarfarin Glucuronate + H2O -> R-6-Hydroxywarfarin + D-glucuronate + 2 H+ in the cytosol. R-6-Hydroxywarfarin Glucuronate beta-glucuronidase, encoded by 1114966.3.2380_56.peg.
- R-7-Hydroxy Warfarin Glucuronate + H2O -> R-7-Hydroxywarfarin + D-glucuronate + 2 H+ in the cytosol. R-7-Hydroxy Warfarin Glucuronate beta-glucuronidase, encoded by 1114966.3.2380_56.peg.
- R-8-Hydroxywarfarin Glucuronate + H2O -> R-8-Hydroxywarfarin + D-glucuronate + 2 H+ in the cytosol. R-8-Hydroxywarfarin Glucuronate beta-glucuronidase, encoded by 1114966.3.2380_56.peg.
- H2O + SCH 488128 -> Ezetimibe + D-glucuronate in the cytosol. SCH 488128 beta-glucuronidase, encoded by 1114966.3.2380_56.peg.
- H2O + SCH 57871 Glucuronide -> D-glucuronate + SCH 57871 in the cytosol. SCH 57871 Glucuronide beta-glucuronidase, encoded by 1114966.3.2380_56.peg.
- H2O + Nw 1689 Acyl Glucuronide -> D-glucuronate + H+ + Nw 1689 (N-Dealkylated Safinamide) in the cytosol. Nw 1689 Acyl Glucuronide beta-glucuronidase, encoded by 1114966.3.2380_56.peg.
- H2O + Sulfathiazole Glucuronide -> D-glucuronate + Sulfathiazole in the cytosol. Sulfathiazole Glucuronide beta-glucuronidase, encoded by 1114966.3.2380_56.peg.
- H2O + simvastatin-acyl-glucuronide -> D-glucuronate + H+ + simvastatin dihydroxy acid form in the cytosol. simvastatin-acyl-glucuronide beta-glucuronidase, encoded by 1114966.3.2380_56.peg.
- H2O + 2-Sulfamoylacetylphenol Glucuronide -> D-glucuronate + H+ + 2-Sulfamoylacetylphenol in the cytosol. 2-Sulfamoylacetylphenol Glucuronide beta-glucuronidase, encoded by 1114966.3.2380_56.peg.
- H2O + SN38 glucuronide -> D-glucuronate + H+ + SN-38 in the cytosol. SN38 glucuronide beta-glucuronidase, encoded by 1114966.3.2380_56.peg.
- H2O + Sulfinpyrazone Glucuronide -> D-glucuronate + Sulfinpyrazone in the cytosol. Sulfinpyrazone Glucuronide beta-glucuronidase, encoded by 1114966.3.2380_56.peg.
- H2O + Sulfinpyrazone Sulfone Glucuronide -> D-glucuronate + Sulfinpyrazone Sulfone in the cytosol. Sulfinpyrazone Sulfone Glucuronide beta-glucuronidase, encoded by 1114966.3.2380_56.peg.
- H2O + Sitagliptin M3 (Ether Glucuronide Conjugate Of A Hydroxylated Derivative) -> D-glucuronate + Sitagliptin in the cytosol. Sitagliptin M3 (Ether Glucuronide Conjugate Of A Hydroxylated Derivative) beta-glucuronidase, encoded by 1114966.3.2380_56.peg.
- H2O + H+ + Sitagliptin M4 (N-Carbomyl Glucuronide Conjugate) -> CO2 + D-glucuronate + Sitagliptin in the cytosol. Sitagliptin M4 (N-Carbomyl Glucuronide Conjugate) beta-glucuronidase, encoded by 1114966.3.2380_56.peg.
- S-4-Hydroxywarfarin Glucuronate + H2O -> S-4-Hydroxywarfarin + D-glucuronate + 2 H+ in the cytosol. S-4-Hydroxywarfarin Glucuronate beta-glucuronidase, encoded by 1114966.3.2380_56.peg.
- S-6-Hydroxywarfarin Glucuronate + H2O -> S-6-Hydroxywarfarin + D-glucuronate + 2 H+ in the cytosol. S-6-Hydroxywarfarin Glucuronate beta-glucuronidase, encoded by 1114966.3.2380_56.peg.
- H2O + N-(2-Methyl-3-Chlorophenyl)-Anthranilic Acid -> D-glucuronate + H+ + Tolfenamic Acid in the cytosol. N-(2-Methyl-3-Chlorophenyl)-Anthranilic Acid beta-glucuronidase, encoded by 1114966.3.2380_56.peg.
- H2O + Troglitazone Glucuronide -> D-glucuronate + Troglitazone in the cytosol. Troglitazone Glucuronide beta-glucuronidase, encoded by 1114966.3.2380_56.peg.
- H2O + N-(2-Hydroxymethyl-3-Chlorophenyl)-Anthranilic Acid -> D-glucuronate + H+ + Tolfenamic Acid 2 in the cytosol. N-(2-Hydroxymethyl-3-Chlorophenyl)-Anthranilic Acid beta-glucuronidase, encoded by 1114966.3.2380_56.peg.
- H2O + N-(2-Hydroxymethyl-3-Chloro-4-Hydroxyphenyl)-Anthranilic Acid -> D-glucuronate + H+ + Tolfenamic Acid 2A in the cytosol. N-(2-Hydroxymethyl-3-Chloro-4-Hydroxyphenyl)-Anthranilic Acid beta-glucuronidase, encoded by 1114966.3.2380_56.peg.
- H2O + N-(2-Formyl-3-Chlorophenyl) Anthranilic Acid -> D-glucuronate + H+ + Tolfenamic Acid 3 in the cytosol. N-(2-Formyl-3-Chlorophenyl) Anthranilic Acid beta-glucuronidase, encoded by 1114966.3.2380_56.peg.
- H2O + Tolfenamic Acid M4A -> D-glucuronate + H+ + Tolfenamic Acid 1A in the cytosol. Tolfenamic Acid M4A beta-glucuronidase, encoded by 1114966.3.2380_56.peg.
- H2O + N-(2-Methyl-3- Chloro-4-Hydroxyphenyl)-Anthranilic Acid -> D-glucuronate + H+ + Tolfenamic Acid 1A in the cytosol. N-(2-Methyl-3- Chloro-4-Hydroxyphenyl)-Anthranilic Acid beta-glucuronidase, encoded by 1114966.3.2380_56.peg.
- H2O + Tolfenamic Acid M5A -> D-glucuronate + Tolfenamic Acid 1B in the cytosol. Tolfenamic Acid M5A beta-glucuronidase, encoded by 1114966.3.2380_56.peg.
- H2O + Tolfenamic Acid M5B -> D-glucuronate + N-(2-Methyl-3-Chloro-5-Hydroxyphenyl)-Anthranilic Acid in the cytosol. Tolfenamic Acid M5B beta-glucuronidase, encoded by 1114966.3.2380_56.peg.
- H2O + N-(2-Methyl-3-Chloro-5-Hydroxyphenyl)-Anthranilic Acid -> D-glucuronate + H+ + Tolfenamic Acid 1B in the cytosol. N-(2-Methyl-3-Chloro-5-Hydroxyphenyl)-Anthranilic Acid beta-glucuronidase, encoded by 1114966.3.2380_56.peg.
- H2O + N-(2-Carboxy-3-Chlorophenyl)-Anthranilic Acid -> D-glucuronate + H+ + Tolfenamic Acid 4 in the cytosol. N-(2-Carboxy-3-Chlorophenyl)-Anthranilic Acid beta-glucuronidase, encoded by 1114966.3.2380_56.peg.
- H2O + N-(2-Methyl-3-Chloro-4-Metoxyphenyl)-Anthranilic Acid -> D-glucuronate + H+ + Tolfenamic Acid 1X in the cytosol. N-(2-Methyl-3-Chloro-4-Metoxyphenyl)-Anthranilic Acid beta-glucuronidase, encoded by 1114966.3.2380_56.peg.
- H2O + Telmisartan Glucuronide -> D-glucuronate + H+ + Telmisartan in the cytosol. Telmisartan Glucuronide beta-glucuronidase, encoded by 1114966.3.2380_56.peg.
- H2O + Tolcapone N-Acetyl Amino Glucuronide -> D-glucuronate + Tolcapone N-Acetyl Amino Metabolite in the cytosol. Tolcapone N-Acetyl Amino Glucuronide beta-glucuronidase, encoded by 1114966.3.2380_56.peg.
- H2O + Tolcapone Amine Glucuronide -> D-glucuronate + Tolcapone Amine Derivative in the cytosol. Tolcapone Amine Glucuronide beta-glucuronidase, encoded by 1114966.3.2380_56.peg.
- H2O + Tolcapone 3-Beta-D-Glucuronide -> D-glucuronate + Tolcapone in the cytosol. Tolcapone 3-Beta-D-Glucuronide beta-glucuronidase, encoded by 1114966.3.2380_56.peg.
- H2O + Tempol 1-O-Glucuronide And 4-O-Glucoside -> D-glucuronate + H+ + Tempol 4-O-Glucoside in the cytosol. Tempol 1-O-Glucuronide And 4-O-Glucoside beta-glucuronidase, encoded by 1114966.3.2380_56.peg.
- H2O + Tempol 4-O-Glucuronide -> D-glucuronate + H+ + Tempol Hydroxylamine in the cytosol. Tempol 4-O-Glucuronide beta-glucuronidase, encoded by 1114966.3.2380_56.peg.
- H2O + thiomethyl-sulphoxide-acetaminophen-glucuronide -> D-glucuronate + thiomethyl-sulphoxide-conjugate-acetaminophen in the cytosol. thiomethyl-sulphoxide-acetaminophen-glucuronide beta-glucuronidase, encoded by 1114966.3.2380_56.peg.
- 2 S-Adenosyl-L-homocysteine + Eltrombopag M3 (Glucuronide Conjugate) + 4 H+ + 2 NADH -> 2 S-Adenosyl-L-methionine + D-glucuronate + 2 NAD+ + Sb-611855 (Intermediate Of M3) in the cytosol. Eltrombopag M3 (Glucuronide Conjugate) beta-glucuronidase, encoded by 1114966.3.2380_56.peg.
- S-Adenosyl-L-methionine + glucuronide-conjugate of 3-methoxy-acetaminophen + H2O -> 3-methoxy-acetaminophen + S-Adenosyl-L-homocysteine + D-glucuronate + H+ in the cytosol. glucuronide-conjugate of 3-methoxy-acetaminophen beta-glucuronidase, encoded by 1114966.3.2380_56.peg.

Genes: 1114966.3.2380_56.peg, 1114966.3.1765.peg